sma_target_model_sco_complete (kaist-sbml/gem): Folate Metabolism
Organism: an organism or community that the file does not name
8 reactions and 35 genes.

1. Glycolaldehyde dehydrogenase, EC 1.2.1.21
   NAD+ + H2O + Glycolaldehyde => NADH + Glycolate + 2 H+  (cytoplasm)
   Genes: SAP1_RS17825 or SAP1_RS33980 or SAP1_RS06455 or SAP1_RS13545 or SAP1_RS13635 or SAP1_RS27635 or SAP1_RS35785 or SAP1_RS30250 or SAP1_RS04430 or SAP1_RS24095 or SAP1_RS17380 or SAP1_RS08625 or SAP1_RS19705 or SAP1_RS36740 or SAP1_RS13490 or SAP1_RS34645 or SAP1_RS36865 or SAP1_RS25945 or SAP1_RS36965

2. Aminomethyltransferase, EC 2.1.2.10
   5-Formyltetrahydrofolate + H+ => H2O + 5,10-Methenyltetrahydrofolate  (cytoplasm)
   Genes: SAP1_RS19040

3. methenyltetrahydrofolate cyclohydrolase, EC 1.5.1.15, 3.5.4.9
   5,10-Methenyltetrahydrofolate + H2O <=> H+ + 10-Formyltetrahydrofolate  (cytoplasm)
   Genes: SAP1_RS17865 or SAP1_RS03225

4. formyltetrahydrofolate deformylase, EC 3.5.1.10
   10-Formyltetrahydrofolate + H2O => H+ + 5,6,7,8-Tetrahydrofolate + Formate  (cytoplasm)
   Genes: SAP1_RS19950

5. Glycine Cleavage System, EC 1.4.4.2, 1.8.1.4, 2.1.2.10
   5,6,7,8-Tetrahydrofolate + Glycine + NAD+ => CO2 + Ammonium + NADH + 5,10-Methylenetetrahydrofolate  (cytoplasm)
   Genes: (SAP1_RS03860 and SAP1_RS37835 and SAP1_RS35995 and SAP1_RS14490 and SAP1_RS14485) or SAP1_RS17345 or SAP1_RS31110 or SAP1_RS03860 or SAP1_RS11350

6. methylenetetrahydrofolate dehydrogenase (NADP), EC 1.5.1.5
   NADP+ + 5,10-Methylenetetrahydrofolate <=> NADPH + 5,10-Methenyltetrahydrofolate  (cytoplasm)
   Genes: SAP1_RS17865 or SAP1_RS03225

7. Tetrahydrofolate aminomethyltransferase, EC 2.1.2.10
   H2O + 5,10-Methenyltetrahydrofolate => H+ + 5-Formyltetrahydrofolate  (cytoplasm)
   Genes: SAP1_RS14495 or SAP1_RS17750 or SAP1_RS15155 or SAP1_RS14495 or SAP1_RS17750 or SAP1_RS15155

8. 5,10-methylenetetrahydrofolate reductase (NADH), EC 1.5.1.20
   NADH + 2 H+ + 5,10-Methylenetetrahydrofolate => 5-Methyltetrahydrofolate + NAD+  (cytoplasm)
   Genes: SAP1_RS31490